A KEGG organism pathway
Organism: Methanobacterium alkalithermotolerans (Prokaryotes > Archaea > Methanobacteriota > Methanobacterium) (part 1 of 2)
Genes are placed on KEGG's reference pathway by orthology. The organism may not use every step.

Reaction sequence 1:
1) Pyruvate <=> (S)-2-Acetolactate. (S)-2-Acetolactate + CO2 <=> 2 Pyruvate (R00226, EC 2.2.1.6). Catalysed by acetolactate synthase I/II/III large subunit: HYG87_06420, HYG87_07410, HYG87_07695; acetolactate synthase I/III small subunit: ilvN (HYG87_06415).
2) (S)-2-Acetolactate <=> 3-Hydroxy-3-methyl-2-oxobutanoic acid (R05071, EC 1.1.1.86). Catalysed by ketol-acid reductoisomerase: ilvC (HYG87_06410).
3) 3-Hydroxy-3-methyl-2-oxobutanoic acid <=> (R)-2,3-Dihydroxy-3-methylbutanoate. (R)-2,3-Dihydroxy-3-methylbutanoate + NADP+ <=> 3-Hydroxy-3-methyl-2-oxobutanoic acid + NADPH + H+ (R04440, EC 1.1.1.86). Catalysed by ketol-acid reductoisomerase: ilvC.
  Alternative to steps 2-3: (S)-2-Acetolactate => (R)-2,3-Dihydroxy-3-methylbutanoate. (R)-2,3-Dihydroxy-3-methylbutanoate + NADP+ <=> (S)-2-Acetolactate + NADPH + H+ (R04439, EC 1.1.1.86). Catalysed by ketol-acid reductoisomerase: ilvC.
4) (R)-2,3-Dihydroxy-3-methylbutanoate <=> 3-Methyl-2-oxobutanoic acid. (R)-2,3-Dihydroxy-3-methylbutanoate <=> 3-Methyl-2-oxobutanoic acid + H2O (R04441, EC 4.2.1.9). Catalysed by dihydroxy-acid dehydratase: ilvD (HYG87_06445).
5) 3-Methyl-2-oxobutanoic acid <=> L-Valine. L-Valine + 2-Oxoglutarate <=> 3-Methyl-2-oxobutanoic acid + L-Glutamate (R01214, EC 2.6.1.42). Catalysed by branched-chain amino acid aminotransferase: HYG87_06365.
6) New starting compound: 2-Oxobutanoate <=> (S)-2-Aceto-2-hydroxybutanoate. Pyruvate + 2-Oxobutanoate <=> (S)-2-Aceto-2-hydroxybutanoate + CO2 (R08648, EC 2.2.1.6). Catalysed by acetolactate synthase I/II/III large subunit: HYG87_06420, HYG87_07410, HYG87_07695; acetolactate synthase I/III small subunit: ilvN.
7) (S)-2-Aceto-2-hydroxybutanoate <=> (R)-3-Hydroxy-3-methyl-2-oxopentanoate (R05069, EC 1.1.1.86). Catalysed by ketol-acid reductoisomerase: ilvC.
8) (R)-3-Hydroxy-3-methyl-2-oxopentanoate <=> (R)-2,3-Dihydroxy-3-methylpentanoate. (R)-2,3-Dihydroxy-3-methylpentanoate + NADP+ <=> (R)-3-Hydroxy-3-methyl-2-oxopentanoate + NADPH + H+ (R05068, EC 1.1.1.86). Catalysed by ketol-acid reductoisomerase: ilvC.
9) (R)-2,3-Dihydroxy-3-methylpentanoate <=> (S)-3-Methyl-2-oxopentanoic acid. (R)-2,3-Dihydroxy-3-methylpentanoate <=> (S)-3-Methyl-2-oxopentanoic acid + H2O (R05070, EC 4.2.1.9). Catalysed by dihydroxy-acid dehydratase: ilvD.
10) (S)-3-Methyl-2-oxopentanoic acid <=> L-Isoleucine. L-Isoleucine + 2-Oxoglutarate <=> (S)-3-Methyl-2-oxopentanoic acid + L-Glutamate (R02199, EC 2.6.1.42). Catalysed by branched-chain amino acid aminotransferase: HYG87_06365.

Reaction sequence 2:
1) L-Aspartate <=> 4-Phospho-L-aspartate. ATP + L-Aspartate <=> ADP + 4-Phospho-L-aspartate (R00480, EC 2.7.2.4). Catalysed by aspartate kinase: HYG87_03335.
2) 4-Phospho-L-aspartate <=> L-Aspartate 4-semialdehyde. L-Aspartate 4-semialdehyde + Orthophosphate + NADP+ <=> 4-Phospho-L-aspartate + NADPH + H+ (R02291, EC 1.2.1.11). Catalysed by aspartate-semialdehyde dehydrogenase: asd (HYG87_03320).
3) L-Aspartate 4-semialdehyde <=> (2S,4S)-4-Hydroxy-2,3,4,5-tetrahydrodipicolinate. L-Aspartate 4-semialdehyde + Pyruvate <=> (2S,4S)-4-Hydroxy-2,3,4,5-tetrahydrodipicolinate + H2O (R10147, EC 4.3.3.7). Catalysed by 4-hydroxy-tetrahydrodipicolinate synthase: HYG87_03330.
4) (2S,4S)-4-Hydroxy-2,3,4,5-tetrahydrodipicolinate <=> 2,3,4,5-Tetrahydrodipicolinate. 2,3,4,5-Tetrahydrodipicolinate + NAD+ + H2O <=> (2S,4S)-4-Hydroxy-2,3,4,5-tetrahydrodipicolinate + NADH + H+ (R04198, EC 1.17.1.8). Catalysed by 4-hydroxy-tetrahydrodipicolinate reductase: dapB (HYG87_03325). Alternatively: 2,3,4,5-Tetrahydrodipicolinate + NADP+ + H2O <=> (2S,4S)-4-Hydroxy-2,3,4,5-tetrahydrodipicolinate + NADPH + H+ (R04199, EC 1.17.1.8). Catalysed by 4-hydroxy-tetrahydrodipicolinate reductase: dapB.
5) 2,3,4,5-Tetrahydrodipicolinate <=> LL-2,6-Diaminoheptanedioate. LL-2,6-Diaminoheptanedioate + 2-Oxoglutarate <=> 2,3,4,5-Tetrahydrodipicolinate + L-Glutamate + H2O (R07613, EC 2.6.1.83). Catalysed by LL-diaminopimelate aminotransferase: HYG87_09385.
6) LL-2,6-Diaminoheptanedioate <=> meso-2,6-Diaminoheptanedioate (R02735, EC 5.1.1.7). Catalysed by diaminopimelate epimerase: HYG87_05885.
7) meso-2,6-Diaminoheptanedioate <=> L-Lysine. meso-2,6-Diaminoheptanedioate <=> L-Lysine + CO2 (R00451, EC 4.1.1.20). Catalysed by diaminopimelate decarboxylase: lysA (HYG87_05890).

Reaction sequence 3 (genes listed for only part of it):
1) Acetyl-CoA <=> Acetoacetyl-CoA. 2 Acetyl-CoA <=> CoA + Acetoacetyl-CoA (R00238, EC 2.3.1.9). Catalysed by acetyl-CoA C-acetyltransferase: HYG87_03280.
2) Acetoacetyl-CoA + Acetyl-CoA <=> (S)-3-Hydroxy-3-methylglutaryl-CoA. (S)-3-Hydroxy-3-methylglutaryl-CoA + CoA <=> Acetyl-CoA + H2O + Acetoacetyl-CoA (R01978, EC 2.3.3.10). Catalysed by hydroxymethylglutaryl-CoA synthase: HYG87_03275.
3) (S)-3-Hydroxy-3-methylglutaryl-CoA <=> (R)-Mevalonate. (R)-Mevalonate + CoA + 2 NADP+ <=> (S)-3-Hydroxy-3-methylglutaryl-CoA + 2 NADPH + 2 H+ (R02082, EC 1.1.1.34). Catalysed by hydroxymethylglutaryl-CoA reductase (NADPH): hmgA (HYG87_00385).
4) (R)-Mevalonate <=> (R)-5-Phosphomevalonate. ATP + (R)-Mevalonate <=> ADP + (R)-5-Phosphomevalonate (R02245, EC 2.7.1.36). Catalysed by mevalonate kinase: mvk (HYG87_09355).
5) (R)-5-Phosphomevalonate <=> trans-Anhydromevalonate 5-phosphate. (R)-5-Phosphomevalonate <=> trans-Anhydromevalonate 5-phosphate + H2O (R12894, EC 4.2.1.182). Catalysed by phosphomecalonate degydratase small subunit: HYG87_06935; phosphomecalonate degydratase large subunit: HYG87_06310.
6) trans-Anhydromevalonate 5-phosphate <=> Isopentenyl phosphate. trans-Anhydromevalonate 5-phosphate <=> Isopentenyl phosphate + CO2 (R12895, EC 4.1.1.126). Catalysed by flavin prenyltransferase: HYG87_10325; anhydromevalonate phosphate decarboxylase: HYG87_06200.
7) From the product of step 3: (R)-Mevalonate <=> (R)-Mevalonate 3-phosphate. Reaction R10779. No gene is listed for this step.
8) (R)-Mevalonate 3-phosphate <=> (R)-Mevalonate 3,5-bisphosphate. Reaction R10780. No gene is listed for this step.
9) (R)-Mevalonate 3,5-bisphosphate <=> Isopentenyl phosphate. Reaction R10781. No gene is listed for this step.
10) Isopentenyl phosphate <=> Isopentenyl diphosphate. ATP + Isopentenyl phosphate <=> ADP + Isopentenyl diphosphate (R10093, EC 2.7.4.26). Catalysed by isopentenyl phosphate kinase: HYG87_09360.
11) Isopentenyl diphosphate <=> Dimethylallyl diphosphate (R01123, EC 5.3.3.2). Catalysed by isopentenyl-diphosphate Delta-isomerase: HYG87_09365.

Reaction sequence 4:
1) Chorismate <=> Anthranilate. Chorismate + Ammonia <=> Anthranilate + Pyruvate + H2O (R00985, EC 4.1.3.27). Catalysed by anthranilate synthase component I: trpE (HYG87_07640); anthranilate synthase component II: HYG87_07645. Alternatively: Chorismate + L-Glutamine <=> Anthranilate + Pyruvate + L-Glutamate (R00986, EC 4.1.3.27). Catalysed by anthranilate synthase component I: trpE; anthranilate synthase component II: HYG87_07645.
2) Anthranilate <=> N-(5-Phospho-D-ribosyl)anthranilate. N-(5-Phospho-D-ribosyl)anthranilate + Diphosphate <=> Anthranilate + 5-Phospho-alpha-D-ribose 1-diphosphate (R01073, EC 2.4.2.18). Catalysed by anthranilate phosphoribosyltransferase: trpD (HYG87_07670).
3) N-(5-Phospho-D-ribosyl)anthranilate <=> 1-(2-Carboxyphenylamino)-1-deoxy-D-ribulose 5-phosphate (R03509, EC 5.3.1.24). Catalysed by phosphoribosylanthranilate isomerase: HYG87_07655.
4) 1-(2-Carboxyphenylamino)-1-deoxy-D-ribulose 5-phosphate <=> Indoleglycerol phosphate. 1-(2-Carboxyphenylamino)-1-deoxy-D-ribulose 5-phosphate <=> Indoleglycerol phosphate + CO2 + H2O (R03508, EC 4.1.1.48). Catalysed by indole-3-glycerol phosphate synthase: HYG87_07650.
5) Indoleglycerol phosphate <=> L-Tryptophan. L-Serine + Indoleglycerol phosphate <=> L-Tryptophan + D-Glyceraldehyde 3-phosphate + H2O (R02722, EC 4.2.1.20). Catalysed by tryptophan synthase alpha chain: trpA (HYG87_07665); tryptophan synthase beta chain: trpB (HYG87_07660); tryptophan synthase beta chain: HYG87_06660.

Reaction sequence 5:
1) Lycopene <=> Dihydroisopentenyldehydrorhodopin. Dimethylallyl diphosphate + Lycopene + H2O <=> Dihydroisopentenyldehydrorhodopin + Diphosphate (R12285, EC 2.5.1.150). Catalysed by lycopene elongase/hydratase (dihydrobisanhydrobacterioruberin-forming): HYG87_08515.
2) Dihydroisopentenyldehydrorhodopin <=> Isopentenyldehydrorhodopin. Dihydroisopentenyldehydrorhodopin + Acceptor <=> Isopentenyldehydrorhodopin + Reduced acceptor (R12708, EC 1.3.99.37). Catalysed by 1-hydroxy-2-isopentenylcarotenoid 3,4-desaturase: crtI (HYG87_02230), crtI (HYG87_08505).
3) Isopentenyldehydrorhodopin <=> Dihydrobisanhydrobacterioruberin. Dimethylallyl diphosphate + Isopentenyldehydrorhodopin + H2O <=> Dihydrobisanhydrobacterioruberin + Diphosphate (R12286, EC 2.5.1.150). Catalysed by lycopene elongase/hydratase (dihydrobisanhydrobacterioruberin-forming): HYG87_08515.
4) Dihydrobisanhydrobacterioruberin <=> Bisanhydrobacterioruberin. Dihydrobisanhydrobacterioruberin + Acceptor <=> Bisanhydrobacterioruberin + Reduced acceptor (R12709, EC 1.3.99.37). Catalysed by 1-hydroxy-2-isopentenylcarotenoid 3,4-desaturase: crtI.
5) Bisanhydrobacterioruberin <=> Monoanhydrobacterioruberin. Monoanhydrobacterioruberin <=> Bisanhydrobacterioruberin + H2O (R12712, EC 4.2.1.161). Catalysed by bisanhydrobacterioruberin hydratase: HYG87_08520.
6) Monoanhydrobacterioruberin <=> Bacterioruberin. Bacterioruberin <=> Monoanhydrobacterioruberin + H2O (R12711, EC 4.2.1.161). Catalysed by bisanhydrobacterioruberin hydratase: HYG87_08520.

Reaction sequence 6:
1) 3-Methyl-2-oxobutanoic acid + Acetyl-CoA <=> alpha-Isopropylmalate. alpha-Isopropylmalate + CoA <=> Acetyl-CoA + 3-Methyl-2-oxobutanoic acid + H2O (R01213, EC 2.3.3.13). Catalysed by 2-isopropylmalate synthase: HYG87_06685.
2) alpha-Isopropylmalate <=> (2R,3S)-3-Isopropylmalate. alpha-Isopropylmalate <=> 2-Isopropylmaleate + H2O (R03968, EC 4.2.1.33). Catalysed by 3-isopropylmalate/(R)-2-methylmalate dehydratase large subunit: HYG87_06155; 3-isopropylmalate/(R)-2-methylmalate dehydratase small subunit: HYG87_06160. Then: (2R,3S)-3-Isopropylmalate <=> 2-Isopropylmaleate + H2O (R04001, EC 4.2.1.33). Catalysed by 3-isopropylmalate/(R)-2-methylmalate dehydratase large subunit: HYG87_06155; 3-isopropylmalate/(R)-2-methylmalate dehydratase small subunit: HYG87_06160.
3) (2R,3S)-3-Isopropylmalate => 4-Methyl-2-oxopentanoate. (2R,3S)-3-Isopropylmalate + NAD+ <=> (2S)-2-Isopropyl-3-oxosuccinate + NADH + H+ (R04426, EC 1.1.1.85). Catalysed by 3-isopropylmalate dehydrogenase: HYG87_06165. Then: 4-Methyl-2-oxopentanoate + CO2 <=> (2S)-2-Isopropyl-3-oxosuccinate (R01652). Non-enzymatic.

Reaction sequence 7:
1) D-Glucose 1-phosphate <=> dTDP-glucose. dTTP + D-Glucose 1-phosphate <=> Diphosphate + dTDP-glucose (R02328, EC 2.7.7.24). Catalysed by glucose-1-phosphate thymidylyltransferase: rfbA (HYG87_01830); UDP-N-acetylglucosamine diphosphorylase / glucose-1-phosphate thymidylyltransferase / UDP-N-acetylgalactosamine diphosphorylase / glucosamine-1-phosphate N-acetyltransferase / galactosamine-1-phosphate N-acetyltransferase: HYG87_07335.
2) dTDP-glucose <=> dTDP-4-oxo-6-deoxy-D-glucose. dTDP-glucose <=> dTDP-4-oxo-6-deoxy-D-glucose + H2O (R06513, EC 4.2.1.46). Catalysed by dTDP-glucose 4,6-dehydratase: HYG87_01665, rfbB (HYG87_01910).
3) dTDP-4-oxo-6-deoxy-D-glucose <=> dTDP-4-dehydro-beta-L-rhamnose (R06514, EC 5.1.3.13). Catalysed by dTDP-4-dehydrorhamnose 3,5-epimerase: rfbC (HYG87_01835).
4) dTDP-4-dehydro-beta-L-rhamnose <=> dTDP-L-rhamnose. dTDP-L-rhamnose + NADP+ <=> dTDP-4-dehydro-beta-L-rhamnose + NADPH + H+ (R02777, EC 1.1.1.133). Catalysed by dTDP-4-dehydrorhamnose reductase: rfbD (HYG87_01825).

Reaction sequence 8:
1) Dimethylallyl diphosphate + Isopentenyl diphosphate <=> Geranyl diphosphate. Dimethylallyl diphosphate + Isopentenyl diphosphate <=> Diphosphate + Geranyl diphosphate (R01658, EC 2.5.1.1). Catalysed by geranylgeranyl diphosphate synthase, type I: HYG87_09375.
2) Geranyl diphosphate + Isopentenyl diphosphate <=> trans,trans-Farnesyl diphosphate. Geranyl diphosphate + Isopentenyl diphosphate <=> Diphosphate + trans,trans-Farnesyl diphosphate (R02003, EC 2.5.1.10). Catalysed by geranylgeranyl diphosphate synthase, type I: HYG87_09375.
3) trans,trans-Farnesyl diphosphate + Isopentenyl diphosphate <=> Geranylgeranyl diphosphate. trans,trans-Farnesyl diphosphate + Isopentenyl diphosphate <=> Diphosphate + Geranylgeranyl diphosphate (R02061, EC 2.5.1.29). Catalysed by geranylgeranyl diphosphate synthase, type I: HYG87_09375.

Reaction sequence 9:
1) L-Serine <=> O-Acetyl-L-serine. L-Serine + Acetyl-CoA <=> O-Acetyl-L-serine + CoA (R00586, EC 2.3.1.30). Catalysed by serine O-acetyltransferase: cysE (HYG87_01305).
2) O-Acetyl-L-serine + Hydrogen sulfide <=> L-Cysteine. O-Acetyl-L-serine + Hydrogen sulfide <=> L-Cysteine + Acetate (R00897, EC 2.5.1.47). Catalysed by cysteine synthase: cysK (HYG87_01310).

Reaction sequence 10 (genes listed for only part of it):
1) 5-Phospho-alpha-D-ribose 1-diphosphate <=> 1-(5-Phospho-D-ribosyl)-ATP. 1-(5-Phospho-D-ribosyl)-ATP + Diphosphate <=> ATP + 5-Phospho-alpha-D-ribose 1-diphosphate (R01071, EC 2.4.2.17). Catalysed by ATP phosphoribosyltransferase: HYG87_06810.
2) 1-(5-Phospho-D-ribosyl)-ATP <=> Phosphoribosyl-AMP. 1-(5-Phospho-D-ribosyl)-ATP + H2O <=> Phosphoribosyl-AMP + Diphosphate (R04035, EC 3.6.1.31). Catalysed by phosphoribosyl-ATP pyrophosphohydrolase: HYG87_05565.
3) Phosphoribosyl-AMP <=> 5-(5-Phospho-D-ribosylaminoformimino)-1-(5-phosphoribosyl)-imidazole-4-carboxamide. Phosphoribosyl-AMP + H2O <=> 5-(5-Phospho-D-ribosylaminoformimino)-1-(5-phosphoribosyl)-imidazole-4-carboxamide (R04037, EC 3.5.4.19). Catalysed by phosphoribosyl-AMP cyclohydrolase: hisI (HYG87_00130).
4) 5-(5-Phospho-D-ribosylaminoformimino)-1-(5-phosphoribosyl)-imidazole-4-carboxamide <=> N-(5'-Phospho-D-1'-ribulosylformimino)-5-amino-1-(5''-phospho-D-ribosyl)-4-imidazolecarboxamide (R04640, EC 5.3.1.16). Catalysed by phosphoribosylformimino-5-aminoimidazole carboxamide ribotide isomerase: HYG87_02540, HYG87_03535.
5) N-(5'-Phospho-D-1'-ribulosylformimino)-5-amino-1-(5''-phospho-D-ribosyl)-4-imidazolecarboxamide <=> D-erythro-1-(Imidazol-4-yl)glycerol 3-phosphate. N-(5'-Phospho-D-1'-ribulosylformimino)-5-amino-1-(5''-phospho-D-ribosyl)-4-imidazolecarboxamide + L-Glutamine <=> D-erythro-1-(Imidazol-4-yl)glycerol 3-phosphate + 1-(5'-Phosphoribosyl)-5-amino-4-imidazolecarboxamide + L-Glutamate (R04558, EC 4.3.2.10). Catalysed by imidazole glycerol-phosphate synthase subunit HisF: hisF (HYG87_05960), hisF (HYG87_06180); imidazole glycerol-phosphate synthase subunit HisH: hisH (HYG87_06905).
6) D-erythro-1-(Imidazol-4-yl)glycerol 3-phosphate <=> 3-(Imidazol-4-yl)-2-oxopropyl phosphate. D-erythro-1-(Imidazol-4-yl)glycerol 3-phosphate <=> 3-(Imidazol-4-yl)-2-oxopropyl phosphate + H2O (R03457, EC 4.2.1.19). Catalysed by imidazoleglycerol-phosphate dehydratase: hisB (HYG87_06540).
7) 3-(Imidazol-4-yl)-2-oxopropyl phosphate <=> L-Histidinol phosphate. L-Histidinol phosphate + 2-Oxoglutarate <=> 3-(Imidazol-4-yl)-2-oxopropyl phosphate + L-Glutamate (R03243, EC 2.6.1.9). Catalysed by histidinol-phosphate aminotransferase: HYG87_07325.
8) L-Histidinol phosphate <=> L-Histidinol. Reaction R03013. No gene is listed for this step.
9) L-Histidinol <=> L-Histidinal. L-Histidinol + NAD+ <=> L-Histidinal + NADH + H+ (R03012, EC 1.1.1.23). Catalysed by histidinol dehydrogenase: hisD (HYG87_09915).
10) L-Histidinal <=> L-Histidine. L-Histidinal + H2O + NAD+ <=> L-Histidine + NADH + H+ (R01163, EC 1.1.1.23). Catalysed by histidinol dehydrogenase: hisD.

Reaction sequence 11 (genes listed for only part of it):
1) L-Glutamate <=> L-Glutamyl-tRNA(Glu). tRNA(Glu) + L-Glutamate + ATP <=> L-Glutamyl-tRNA(Glu) + Diphosphate + AMP (R05578, EC 6.1.1.17). Catalysed by glutamyl-tRNA synthetase: HYG87_09380.
2) L-Glutamyl-tRNA(Glu) <=> (S)-4-Amino-5-oxopentanoate. L-Glutamyl-tRNA(Glu) + NADPH + H+ <=> (S)-4-Amino-5-oxopentanoate + tRNA(Glu) + NADP+ (R04109, EC 1.2.1.70). Catalysed by glutamyl-tRNA reductase: HYG87_04445.
3) (S)-4-Amino-5-oxopentanoate <=> 5-Aminolevulinate. 5-Aminolevulinate <=> (S)-4-Amino-5-oxopentanoate (R02272, EC 5.4.3.8). Catalysed by glutamate-1-semialdehyde 2,1-aminomutase: hemL (HYG87_09900).
4) 5-Aminolevulinate <=> Porphobilinogen. 2 5-Aminolevulinate <=> Porphobilinogen + 2 H2O (R00036, EC 4.2.1.24). Catalysed by porphobilinogen synthase: hemB (HYG87_03020).
5) Porphobilinogen <=> Hydroxymethylbilane. 4 Porphobilinogen + H2O <=> Hydroxymethylbilane + 4 Ammonia (R00084, EC 2.5.1.61). Catalysed by hydroxymethylbilane synthase: hemC (HYG87_03665).
6) Hydroxymethylbilane <=> Uroporphyrinogen III. Hydroxymethylbilane <=> Uroporphyrinogen III + H2O (R03165, EC 4.2.1.75). Catalysed by uroporphyrinogen-III synthase: HYG87_10225.
7) Uroporphyrinogen III <=> Coproporphyrinogen III. Reaction R03197. No gene is listed for this step.
8) Coproporphyrinogen III <=> Protoporphyrinogen IX. Reaction R03220 or R06895. No gene is listed for this step.
9) Protoporphyrinogen IX <=> Protoporphyrin. Protoporphyrinogen IX + 3 Quinone <=> Protoporphyrin + 3 Hydroquinone (R09489, EC 1.3.5.3). Catalysed by menaquinone-dependent protoporphyrinogen oxidase: HYG87_08280.
10) Protoporphyrin <=> Heme. Reaction R00310. No gene is listed for this step.

Reaction sequence 12 (genes listed for only part of it):
1) L-Glutamyl-tRNA(Glu) <=> (S)-4-Amino-5-oxopentanoate. Reaction R04109 (HYG87_04445), as in step 2 of reaction sequence 11.
2) (S)-4-Amino-5-oxopentanoate <=> 5-Aminolevulinate. Reaction R02272 (hemL), as in step 3 of reaction sequence 11.
3) 5-Aminolevulinate <=> Porphobilinogen. Reaction R00036 (hemB), as in step 4 of reaction sequence 11.
4) Porphobilinogen <=> Hydroxymethylbilane. Reaction R00084 (hemC), as in step 5 of reaction sequence 11.
5) Hydroxymethylbilane <=> Uroporphyrinogen III. Reaction R03165 (HYG87_10225), as in step 6 of reaction sequence 11.
6) Uroporphyrinogen III <=> Precorrin 2. 2 S-Adenosyl-L-methionine + Uroporphyrinogen III <=> 2 S-Adenosyl-L-homocysteine + Precorrin 2 (R03194, EC 2.1.1.107). Catalysed by uroporphyrin-III C-methyltransferase: cobA (HYG87_10220).
7) Precorrin 2 <=> Sirohydrochlorin. Precorrin 2 + NAD+ <=> Sirohydrochlorin + NADH + H+ (R03947, EC 1.3.1.76). Catalysed by precorrin-2 dehydrogenase: HYG87_04440.
8) Sirohydrochlorin <=> Siroheme. Reaction R02864. No gene is listed for this step.

Reaction sequence 13 (genes listed for only part of it):
1) Phosphoenolpyruvate + D-Erythrose 4-phosphate <=> 2-Dehydro-3-deoxy-D-arabino-heptonate 7-phosphate. Reaction R01826. No gene is listed for this step.
2) 2-Dehydro-3-deoxy-D-arabino-heptonate 7-phosphate <=> 3-Dehydroquinate. Reaction R03083. No gene is listed for this step.
3) 3-Dehydroquinate <=> 3-Dehydroshikimate. 3-Dehydroquinate <=> 3-Dehydroshikimate + H2O (R03084, EC 4.2.1.10). Catalysed by 3-dehydroquinate dehydratase I: aroD (HYG87_00405).
4) 3-Dehydroshikimate <=> Shikimate. Shikimate + NADP+ <=> 3-Dehydroshikimate + NADPH + H+ (R02413, EC 1.1.1.25). Catalysed by shikimate dehydrogenase: aroE (HYG87_00145).
5) Shikimate <=> Shikimate 3-phosphate. ATP + Shikimate <=> ADP + Shikimate 3-phosphate (R02412, EC 2.7.1.71). Catalysed by shikimate kinase: HYG87_03350.
6) Shikimate 3-phosphate <=> 5-O-(1-Carboxyvinyl)-3-phosphoshikimate. Phosphoenolpyruvate + Shikimate 3-phosphate <=> Orthophosphate + 5-O-(1-Carboxyvinyl)-3-phosphoshikimate (R03460, EC 2.5.1.19). Catalysed by 3-phosphoshikimate 1-carboxyvinyltransferase: aroA (HYG87_03135).
7) 5-O-(1-Carboxyvinyl)-3-phosphoshikimate <=> Chorismate. 5-O-(1-Carboxyvinyl)-3-phosphoshikimate <=> Chorismate + Orthophosphate (R01714, EC 4.2.3.5). Catalysed by chorismate synthase: aroC (HYG87_03040).

Reaction sequence 14 (genes listed for only part of it):
1) L-Aspartate <=> 4-Phospho-L-aspartate. Reaction R00480 (HYG87_03335), as in step 1 of reaction sequence 2.
2) 4-Phospho-L-aspartate <=> L-Aspartate 4-semialdehyde. Reaction R02291 (asd), as in step 2 of reaction sequence 2.
3) L-Aspartate 4-semialdehyde <=> L-Homoserine. L-Homoserine + NAD+ <=> L-Aspartate 4-semialdehyde + NADH + H+ (R01773, EC 1.1.1.3). Catalysed by homoserine dehydrogenase: HYG87_01275, HYG87_05310. Alternatively: L-Homoserine + NADP+ <=> L-Aspartate 4-semialdehyde + NADPH + H+ (R01775, EC 1.1.1.3). Catalysed by homoserine dehydrogenase: HYG87_01275, HYG87_05310.
4) L-Homoserine <=> O-Phospho-L-homoserine. Reaction R01771. No gene is listed for this step.
5) O-Phospho-L-homoserine <=> L-Threonine. O-Phospho-L-homoserine + H2O <=> L-Threonine + Orthophosphate (R01466, EC 4.2.3.1). Catalysed by threonine synthase: HYG87_00090.

Reaction sequence 15 (genes listed for only part of it):
1) Ammonia <=> L-Glutamine. ATP + L-Glutamate + Ammonia <=> ADP + Orthophosphate + L-Glutamine (R00253, EC 6.3.1.2). Catalysed by glutamine synthetase: glnA (HYG87_07195), HYG87_08445.
2) L-Glutamine <=> Carbamoyl phosphate. 2 ATP + L-Glutamine + HCO3- + H2O <=> 2 ADP + Orthophosphate + L-Glutamate + Carbamoyl phosphate (R00575, EC 6.3.5.5). Catalysed by carbamoyl-phosphate synthase large subunit: HYG87_02195, carB (HYG87_04055); carbamoyl-phosphate synthase small subunit: carA (HYG87_04060).
3) Carbamoyl phosphate <=> L-Citrulline. Carbamoyl phosphate + L-Ornithine <=> Orthophosphate + L-Citrulline (R01398, EC 2.1.3.3). Catalysed by ornithine carbamoyltransferase: argF (HYG87_06430).
4) L-Citrulline <=> N-(L-Arginino)succinate. ATP + L-Citrulline + L-Aspartate <=> AMP + Diphosphate + N-(L-Arginino)succinate (R01954, EC 6.3.4.5). Catalysed by argininosuccinate synthase: HYG87_05425.
5) N-(L-Arginino)succinate <=> L-Arginine. N-(L-Arginino)succinate <=> Fumarate + L-Arginine (R01086, EC 4.3.2.1). Catalysed by argininosuccinate lyase: argH (HYG87_00010).
6) L-Arginine <=> CO2 + Ammonia. Reaction R13308. No gene is listed for this step.

Reaction sequence 16:
1) Chorismate <=> Prephenate (R01715, EC 5.4.99.5). Catalysed by chorismate mutase: HYG87_03345.
2) Prephenate <=> Phenylpyruvate. Prephenate <=> Phenylpyruvate + H2O + CO2 (R01373, EC 4.2.1.51). Catalysed by prephenate dehydratase: pheA (HYG87_05250).
3) Phenylpyruvate <=> L-Phenylalanine. L-Phenylalanine + 2-Oxoglutarate <=> Phenylpyruvate + L-Glutamate (R00694, EC 2.6.1.1, 2.6.1.9). Catalysed by aspartate aminotransferase: HYG87_08985; histidinol-phosphate aminotransferase: HYG87_07325.

Further reactions:
  2,3-Dimethyl-5-phytylquinol <=> gamma-Tocopherol (R07502, EC 5.5.1.24). Catalysed by tocopherol cyclase: HYG87_02110.
  2-Methyl-6-phytylquinol <=> delta-Tocopherol (R07503, EC 5.5.1.24). Catalysed by tocopherol cyclase: HYG87_02110.
  6-Geranylgeranyl-2,3-dimethylbenzene-1,4-diol <=> gamma-Tocotrienol. gamma-Tocotrienol <=> 6-Geranylgeranyl-2,3-dimethylbenzene-1,4-diol (R10624, EC 5.5.1.24). Catalysed by tocopherol cyclase: HYG87_02110.
  6-Geranylgeranyl-2-methylbenzene-1,4-diol <=> delta-Tocotrienol. delta-Tocotrienol <=> 6-Geranylgeranyl-2-methylbenzene-1,4-diol (R10623, EC 5.5.1.24). Catalysed by tocopherol cyclase: HYG87_02110.
  Geranylgeranyl diphosphate <=> Prephytoene diphosphate. 2 Geranylgeranyl diphosphate <=> Diphosphate + Prephytoene diphosphate (R02065, EC 2.5.1.32). Catalysed by 15-cis-phytoene synthase: HYG87_08510.
  Prephytoene diphosphate <=> 15-cis-Phytoene. Prephytoene diphosphate <=> Diphosphate + 15-cis-Phytoene (R04218, EC 2.5.1.32). Catalysed by 15-cis-phytoene synthase: HYG87_08510.
  2-Phosphoglycolate <=> Glycolate. 2-Phosphoglycolate + H2O <=> Glycolate + Orthophosphate (R01334, EC 3.1.3.18). Catalysed by phosphoglycolate phosphatase: HYG87_04515.
  Glyoxylate + L-Glutamate <=> 2-Oxoglutarate + Glycine. Glycine + 2-Oxoglutarate <=> Glyoxylate + L-Glutamate (R00372, EC 2.6.1.-). Catalysed by 2-aminoadipate transaminase: HYG87_08980.
  Glycine <=> L-Serine. 5,10-Methylenetetrahydrofolate + Glycine + H2O <=> Tetrahydrofolate + L-Serine (R00945, EC 2.1.2.1). Catalysed by glycine hydroxymethyltransferase: HYG87_06120.
  Glycine <=> Ammonia. Glycine + Tetrahydrofolate + NAD+ <=> 5,10-Methylenetetrahydrofolate + Ammonia + CO2 + NADH + H+ (R01221, EC 1.4.1.27). Catalysed by dihydrolipoyl dehydrogenase: HYG87_07625.

The pathway described above: Biosynthesis of secondary metabolites - Methanobacterium alkalithermotolerans
KEGG pathway meme01110
Class: Pathway map
